A KEGG organism pathway
Organism: Sphingobium fuliginis KK22 (Prokaryotes > Bacteria > Alphaproteobacteria > Sphingobium) (part 3 of 3)
The steps and any description are KEGG's general ones. This genome's genes are matched to them by orthology.

Further reactions:
sn-Glycerol 3-phosphate <=> Glycerone phosphate. sn-Glycerol 3-phosphate + FAD <=> Glycerone phosphate + FADH2 (R00848, EC 1.1.5.3). Catalysed by glycerol-3-phosphate dehydrogenase: H5V43_20095, H5V43_21210.
sn-Glycerol 3-phosphate <=> 1-Acyl-sn-glycerol 3-phosphate. Acyl phosphate + sn-Glycerol 3-phosphate <=> 1-Acyl-sn-glycerol 3-phosphate + Orthophosphate (R12241, EC 2.3.1.275). Catalysed by acyl phosphate:glycerol-3-phosphate acyltransferase: plsY (H5V43_05935).
D-Ribulose 5-phosphate <=> D-Xylulose 5-phosphate (R01529, EC 5.1.3.1). Catalysed by ribulose-phosphate 3-epimerase: H5V43_13050.
2-Polyprenyl-6-methoxyphenol <=> 2-Polyprenyl-6-methoxy-1,4-benzoquinone. 2-Polyprenyl-6-methoxyphenol + Oxygen <=> 2-Polyprenyl-6-methoxy-1,4-benzoquinone + H2O (R08773, EC 1.14.13.-). Catalysed by 2-octaprenyl-6-methoxyphenol hydroxylase: H5V43_14720.
2-Polyprenyl-6-methoxy-1,4-benzoquinone <=> 2-Polyprenyl-3-methyl-6-methoxy-1,4-benzoquinone. 2-Polyprenyl-6-methoxy-1,4-benzoquinone + S-Adenosyl-L-methionine <=> 2-Polyprenyl-3-methyl-6-methoxy-1,4-benzoquinone + S-Adenosyl-L-homocysteine (R08774). Catalysed by demethylmenaquinone methyltransferase / 2-methoxy-6-polyprenyl-1,4-benzoquinol methylase: H5V43_16370.
2-Polyprenyl-3-methyl-6-methoxy-1,4-benzoquinone <=> 2-Polyprenyl-3-methyl-5-hydroxy-6-methoxy-1,4-benzoquinone. 2-Polyprenyl-3-methyl-6-methoxy-1,4-benzoquinone + Reduced acceptor + Oxygen <=> 2-Polyprenyl-3-methyl-5-hydroxy-6-methoxy-1,4-benzoquinone + Acceptor + H2O (R08775, EC 1.14.13.-). Catalysed by 3-demethoxyubiquinol 3-hydroxylase: H5V43_10475.
D-Fructose 1,6-bisphosphate <=> Glycerone phosphate + D-Glyceraldehyde 3-phosphate (R01068, EC 4.1.2.13). Catalysed by fructose-bisphosphate aldolase, class I: H5V43_07530.
D-Glyceraldehyde 3-phosphate <=> Glycerone phosphate (R01015, EC 5.3.1.1). Catalysed by triosephosphate isomerase (TIM): H5V43_03045.
D-Glyceraldehyde 3-phosphate <=> 3-Phospho-D-glyceroyl phosphate. D-Glyceraldehyde 3-phosphate + Orthophosphate + NAD+ <=> 3-Phospho-D-glyceroyl phosphate + NADH + H+ (R01061, EC 1.2.1.12). Catalysed by glyceraldehyde 3-phosphate dehydrogenase (phosphorylating): gap (H5V43_07540).
D-Glyceraldehyde 3-phosphate + D-Fructose 6-phosphate <=> D-Erythrose 4-phosphate + D-Xylulose 5-phosphate. D-Fructose 6-phosphate + D-Glyceraldehyde 3-phosphate <=> D-Erythrose 4-phosphate + D-Xylulose 5-phosphate (R01067, EC 2.2.1.1). Catalysed by transketolase: tkt (H5V43_07545).
D-Glyceraldehyde 3-phosphate + Sedoheptulose 7-phosphate <=> D-Xylulose 5-phosphate + D-Ribose 5-phosphate. Sedoheptulose 7-phosphate + D-Glyceraldehyde 3-phosphate <=> D-Ribose 5-phosphate + D-Xylulose 5-phosphate (R01641, EC 2.2.1.1). Catalysed by transketolase: tkt.
D-Ribose 5-phosphate <=> 5-Phospho-alpha-D-ribose 1-diphosphate. ATP + D-Ribose 5-phosphate <=> AMP + 5-Phospho-alpha-D-ribose 1-diphosphate (R01049, EC 2.7.6.1). Catalysed by ribose-phosphate pyrophosphokinase: H5V43_13165, H5V43_23015.
D-Ribose 5-phosphate <=> D-Ribulose 5-phosphate (R01056, EC 5.3.1.6). Catalysed by ribose 5-phosphate isomerase B: rpiB (H5V43_05220).
D-Glyceraldehyde 3-phosphate + Sedoheptulose 7-phosphate <=> D-Erythrose 4-phosphate + D-Fructose 6-phosphate. Sedoheptulose 7-phosphate + D-Glyceraldehyde 3-phosphate <=> D-Erythrose 4-phosphate + D-Fructose 6-phosphate (R08575, EC 2.2.1.2). Catalysed by transaldolase: fsa (H5V43_01665).
D-Fructose 6-phosphate <=> D-Fructose 1,6-bisphosphate. D-Fructose 1,6-bisphosphate + H2O <=> D-Fructose 6-phosphate + Orthophosphate (R00762, EC 3.1.3.11). Catalysed by fructose-1,6-bisphosphatase I: H5V43_08275; fructose-1,6-bisphosphatase II / sedoheptulose-1,7-bisphosphatase: glpX (H5V43_15835).
2-Oxoadipate <=> Glutaryl-CoA. 2-Oxoadipate + CoA + NAD+ <=> Glutaryl-CoA + CO2 + NADH + H+ (R01933, EC 1.2.1.-). Catalysed by dihydrolipoyl dehydrogenase: lpdA; 2-oxoglutarate dehydrogenase E2 component (dihydrolipoamide succinyltransferase): odhB.
Glutaryl-CoA <=> Crotonoyl-CoA. Glutaryl-CoA + Electron-transferring flavoprotein <=> Crotonoyl-CoA + Reduced electron-transferring flavoprotein + CO2 (R02488, EC 1.3.8.6). Catalysed by glutaryl-CoA dehydrogenase: H5V43_17435.
Indole <=> L-Tryptophan. L-Serine + Indole <=> L-Tryptophan + H2O (R00674, EC 4.2.1.20). Catalysed by tryptophan synthase alpha chain: H5V43_05430; tryptophan synthase beta chain: trpB.
Urea <=> Urea-1-carboxylate. ATP + Urea + HCO3- <=> ADP + Orthophosphate + Urea-1-carboxylate (R00774, EC 6.3.4.6). Catalysed by urea/guanidine carboxylase: uca (H5V43_18070).
Urea-1-carboxylate <=> CO2. Urea-1-carboxylate + H2O <=> 2 CO2 + 2 Ammonia (R00005, EC 3.5.1.54). Catalysed by allophanate hydrolase: atzF (H5V43_18075).
Agmatine <=> N-Carbamoylputrescine. Agmatine + H2O <=> N-Carbamoylputrescine + Ammonia (R01416, EC 3.5.3.12). Catalysed by agmatine deiminase: H5V43_05185.
Agmatine <=> N1-[(S)-3-amino-3-carboxypropyl]agmatine. N1-[(S)-3-amino-3-carboxypropyl]agmatine + NADP+ + H2O <=> Agmatine + L-Aspartate 4-semialdehyde + NADPH + H+ (R13291, EC 1.5.1.55). Catalysed by carboxyaminopropylagmatine dehydrogenase: H5V43_05975.
N1-[(S)-3-amino-3-carboxypropyl]agmatine <=> N1-(3-Aminopropyl)agmatine. N1-[(S)-3-amino-3-carboxypropyl]agmatine <=> N1-(3-Aminopropyl)agmatine + CO2 (R13284, EC 4.1.1.127). Catalysed by carboxyaminopropylagmatine decarboxylase: H5V43_05980.
Propanoyl-CoA <=> (S)-Methylmalonyl-CoA. ATP + Propanoyl-CoA + HCO3- <=> ADP + Orthophosphate + (S)-Methylmalonyl-CoA (R01859, EC 6.4.1.3). Catalysed by propionyl-CoA carboxylase alpha subunit: H5V43_05850; propionyl-CoA carboxylase beta subunit: H5V43_05870.
Prephenate <=> 3-(4-Hydroxyphenyl)pyruvate. Prephenate + NAD+ <=> 3-(4-Hydroxyphenyl)pyruvate + CO2 + NADH + H+ (R01728, EC 1.3.1.12). Catalysed by cyclohexadieny/prephenate dehydrogenase: H5V43_13260.
Isocitrate <=> Oxalosuccinate. Isocitrate + NADP+ <=> Oxalosuccinate + NADPH + H+ (R01899, EC 1.1.1.42). Catalysed by isocitrate dehydrogenase: H5V43_01990.
Oxalosuccinate <=> 2-Oxoglutarate. Oxalosuccinate <=> 2-Oxoglutarate + CO2 (R00268, EC 1.1.1.42). Catalysed by isocitrate dehydrogenase: H5V43_01990.
(S)-Malate <=> Fumarate. (S)-Malate <=> Fumarate + H2O (R01082, EC 4.2.1.2). Catalysed by fumarate hydratase, class I: H5V43_15015; fumarate hydratase, class II: fumC (H5V43_02620).
D-Glucose 1-phosphate <=> alpha-D-Glucose 6-phosphate (R00959, EC 5.4.2.2). Catalysed by phosphoglucomutase: H5V43_06275.
alpha-D-Glucose 6-phosphate <=> beta-D-Glucose 6-phosphate (R02739, EC 5.3.1.9). Catalysed by glucose-6-phosphate isomerase: pgi (H5V43_05900).
beta-D-Glucose 6-phosphate <=> D-Glucono-1,5-lactone 6-phosphate. beta-D-Glucose 6-phosphate + NADP+ <=> D-Glucono-1,5-lactone 6-phosphate + NADPH + H+ (R02736, EC 1.1.1.363, 1.1.1.49). Catalysed by glucose-6-phosphate 1-dehydrogenase: zwf (H5V43_06915).
D-Glucono-1,5-lactone 6-phosphate <=> 6-Phospho-D-gluconate. D-Glucono-1,5-lactone 6-phosphate + H2O <=> 6-Phospho-D-gluconate (R02035, EC 3.1.1.31). Catalysed by 6-phosphogluconolactonase: pgl (H5V43_06835).
beta-D-Glucose 6-phosphate <=> D-Glucono-1,5-lactone 6-phosphate. beta-D-Glucose 6-phosphate + NAD+ <=> D-Glucono-1,5-lactone 6-phosphate + NADH + H+ (R10907, EC 1.1.1.363). Catalysed by glucose-6-phosphate 1-dehydrogenase: zwf.
alpha-D-Glucose 6-phosphate <=> beta-D-Fructose 6-phosphate (R02740, EC 5.3.1.9). Catalysed by glucose-6-phosphate isomerase: pgi.
alpha-D-Glucose 6-phosphate <=> D-Fructose 6-phosphate (R13199, EC 5.3.1.9). Catalysed by glucose-6-phosphate isomerase: pgi.
D-Glucose 1-phosphate <=> D-Glucose 6-phosphate (R08639, EC 5.4.2.2). Catalysed by phosphoglucomutase: H5V43_06275.
D-Glucose 6-phosphate <=> D-Glucose. ATP + D-Glucose <=> ADP + D-Glucose 6-phosphate (R00299, EC 2.7.1.2). Catalysed by glucokinase: glk (H5V43_06925).
D-Glucono-1,5-lactone <=> D-Gluconic acid. D-Glucono-1,5-lactone + H2O <=> D-Gluconic acid (R01519, EC 3.1.1.17). Catalysed by gluconolactonase: H5V43_17245, H5V43_19445, H5V43_19920.
D-Gluconic acid <=> 6-Phospho-D-gluconate. ATP + D-Gluconic acid <=> ADP + 6-Phospho-D-gluconate (R01737, EC 2.7.1.12). Catalysed by gluconokinase: H5V43_19895.
D-Glucose <=> D-Glucono-1,5-lactone. D-Glucose + Ubiquinone <=> D-Glucono-1,5-lactone + Ubiquinol (R06620, EC 1.1.5.2). Catalysed by quinoprotein glucose dehydrogenase: H5V43_15745, H5V43_17215, H5V43_17235.
D-Glucose 6-phosphate <=> D-Fructose 6-phosphate (R00771, EC 5.3.1.9). Catalysed by glucose-6-phosphate isomerase: pgi.
D-Glucose 6-phosphate <=> 1D-myo-Inositol 3-phosphate (R07324, EC 5.5.1.4). Catalysed by myo-inositol-1-phosphate synthase: H5V43_08515.
1D-myo-Inositol 3-phosphate <=> myo-Inositol. 1D-myo-Inositol 3-phosphate + H2O <=> myo-Inositol + Orthophosphate (R01187, EC 3.1.3.25). Catalysed by myo-inositol-1(or 4)-monophosphatase: H5V43_07500, H5V43_14425.
Starch <=> D-Glucose 1-phosphate. Starch + Orthophosphate <=> Amylose + D-Glucose 1-phosphate (R02111, EC 2.4.1.1). Catalysed by glycogen phosphorylase: H5V43_05010; 4-alpha-glucanotransferase: malQ (H5V43_18405).
alpha,alpha-Trehalose <=> D-Glucose. alpha,alpha-Trehalose + H2O <=> 2 D-Glucose (R00010, EC 3.2.1.28). Catalysed by alpha,alpha-trehalase: treF (H5V43_16960), treF (H5V43_18425).
L-Homoserine <=> O-Succinyl-L-homoserine. Succinyl-CoA + L-Homoserine <=> CoA + O-Succinyl-L-homoserine (R01777, EC 2.3.1.46). Catalysed by homoserine O-acetyltransferase/O-succinyltransferase: H5V43_13245; homoserine O-succinyltransferase/O-acetyltransferase: H5V43_09365.
Succinate <=> Succinyl-CoA. ATP + Succinate + CoA <=> ADP + Orthophosphate + Succinyl-CoA (R00405, EC 6.2.1.5). Catalysed by succinyl-CoA synthetase alpha subunit: sucD (H5V43_01920); succinyl-CoA synthetase beta subunit: sucC (H5V43_08190).
Succinate <=> Fumarate. Quinone + Succinate <=> Hydroquinone + Fumarate (R02164, EC 1.3.5.1). Catalysed by succinate dehydrogenase flavoprotein subunit: H5V43_09030; succinate dehydrogenase iron-sulfur subunit: H5V43_01900; succinate dehydrogenase cytochrome b subunit: sdhC (H5V43_09040); succinate dehydrogenase membrane anchor subunit: sdhD (H5V43_09035).
Succinate <=> Succinyl-CoA. Succinyl-CoA + Acetate <=> Acetyl-CoA + Succinate (R10343, EC 2.8.3.18). Catalysed by succinyl-CoA:acetate CoA-transferase: H5V43_12430.
L-Threonine <=> Glycine. L-Threonine <=> Glycine + Acetaldehyde (R00751, EC 4.1.2.48). Catalysed by threonine aldolase: H5V43_14710.
L-Threonine <=> 2-Oxobutanoate. L-Threonine <=> 2-Oxobutanoate + Ammonia (R00996, EC 4.3.1.19). Catalysed by threonine dehydratase: H5V43_02770, H5V43_10350.
Links Echinenone and 3'-Hydroxyechinenone. Echinenone + 2 Reduced ferredoxin + H+ + Oxygen <=> 3'-Hydroxyechinenone + 2 Oxidized ferredoxin + H2O (R07561, EC 1.14.15.24). Catalysed by beta-carotene 3-hydroxylase: H5V43_15660.
Links 3'-Hydroxyechinenone and Adonixanthin. 3'-Hydroxyechinenone + 2 Reduced ferredoxin + H+ + Oxygen <=> Adonixanthin + 2 Oxidized ferredoxin + H2O (R07569, EC 1.14.15.24). Catalysed by beta-carotene 3-hydroxylase: H5V43_15660.
Echinenone <=> 3-Hydroxyechinenone. Echinenone + 2 Reduced ferredoxin + H+ + Oxygen <=> 3-Hydroxyechinenone + 2 Oxidized ferredoxin + H2O (R07562, EC 1.14.15.24). Catalysed by beta-carotene 3-hydroxylase: H5V43_15660.
3-Hydroxyechinenone <=> Adonixanthin. 3-Hydroxyechinenone + 2 Reduced ferredoxin + H+ + Oxygen <=> Adonixanthin + 2 Oxidized ferredoxin + H2O (R07570, EC 1.14.15.24). Catalysed by beta-carotene 3-hydroxylase: H5V43_15660.
Penicillin <=> Penicilloic acid. Penicillin + H2O <=> Penicilloic acid (R06363, EC 3.5.2.6). Catalysed by beta-lactamase class A: blaSGM (H5V43_05255), H5V43_10645, H5V43_11950.
Fe-coproporphyrin III <=> Coproporphyrin III. Fe-coproporphyrin III + 2 H+ <=> Coproporphyrin III + Fe2+ (R11329, EC 4.99.1.9). Catalysed by protoporphyrin/coproporphyrin ferrochelatase: H5V43_00255.
Aminofructose 6-phosphate <=> Iminoerythrose 4-phosphate. Aminofructose 6-phosphate + D-Ribose 5-phosphate <=> Iminoerythrose 4-phosphate + Sedoheptulose 7-phosphate (R06590, EC 2.2.1.1). Catalysed by transketolase: tkt.
AMP <=> ADP. ATP + AMP <=> 2 ADP (R00127, EC 2.7.4.3). Catalysed by adenylate kinase: H5V43_12175.
IMP <=> 1-(5'-Phosphoribosyl)-5-formamido-4-imidazolecarboxamide. IMP + H2O <=> 1-(5'-Phosphoribosyl)-5-formamido-4-imidazolecarboxamide (R01127, EC 3.5.4.10). Catalysed by phosphoribosylaminoimidazolecarboxamide formyltransferase / IMP cyclohydrolase: purH (H5V43_13060).
IMP <=> Xanthosine 5'-phosphate. IMP + NAD+ + H2O <=> Xanthosine 5'-phosphate + NADH + H+ (R01130, EC 1.1.1.205). Catalysed by IMP dehydrogenase: guaB (H5V43_01205).
Xanthosine 5'-phosphate <=> Xanthosine. Xanthosine 5'-phosphate + H2O <=> Xanthosine + Orthophosphate (R02719, EC 3.1.3.5). Catalysed by 5'/3'-nucleotidase: surE (H5V43_07785).
L-Asparagine <=> L-Aspartate. L-Asparagine + H2O <=> L-Aspartate + Ammonia (R00485, EC 3.5.1.1). Catalysed by L-asparaginase: H5V43_01170; L-asparaginase / beta-aspartyl-peptidase: H5V43_19395.
Sulfate <=> Adenylyl sulfate. ATP + Sulfate <=> Diphosphate + Adenylyl sulfate (R00529, EC 2.7.7.4). Catalysed by bifunctional enzyme CysN/CysC: cysN (H5V43_16770); sulfate adenylyltransferase subunit 2: cysD (H5V43_16775).
L-Asparagine <=> L-Aspartate. ATP + L-Aspartate + L-Glutamine + H2O <=> AMP + Diphosphate + L-Asparagine + L-Glutamate (R00578, EC 6.3.5.4). Catalysed by asparagine synthase (glutamine-hydrolysing): H5V43_02720.
Ethanol <=> Acetaldehyde. Ethanol + NADP+ <=> Acetaldehyde + NADPH + H+ (R00746, EC 1.1.1.2). Catalysed by alcohol dehydrogenase (NADP+): H5V43_04225.
Ethanol <=> Acetaldehyde. Ethanol + NAD+ <=> Acetaldehyde + NADH + H+ (R00754, EC 1.1.1.1). Catalysed by S-(hydroxymethyl)glutathione dehydrogenase / alcohol dehydrogenase: H5V43_09165, H5V43_18480; alcohol dehydrogenase, propanol-preferring: H5V43_03225, H5V43_03325, adhP (H5V43_22680).
5-Phosphoribosylamine <=> 5-Phospho-alpha-D-ribose 1-diphosphate. 5-Phosphoribosylamine + Diphosphate + L-Glutamate <=> L-Glutamine + 5-Phospho-alpha-D-ribose 1-diphosphate + H2O (R01072, EC 2.4.2.14). Catalysed by amidophosphoribosyltransferase: H5V43_06115.
L-Leucine <=> 4-Methyl-2-oxopentanoate. L-Leucine + 2-Oxoglutarate <=> 4-Methyl-2-oxopentanoate + L-Glutamate (R01090, EC 2.6.1.42). Catalysed by branched-chain amino acid aminotransferase: H5V43_14715.
Butanoyl-CoA <=> Crotonoyl-CoA. Butanoyl-CoA + FAD <=> FADH2 + Crotonoyl-CoA (R01175, EC 1.3.8.7). Catalysed by acyl-CoA dehydrogenase: H5V43_03390, H5V43_05125, H5V43_14045, H5V43_14125, H5V43_21145.
alpha-D-Glucose <=> beta-D-Glucose (R01602, EC 5.1.3.3). Catalysed by aldose 1-epimerase: H5V43_07705, H5V43_09090, H5V43_16810.
beta-D-Glucose <=> beta-D-Glucose 6-phosphate. ATP + beta-D-Glucose <=> ADP + beta-D-Glucose 6-phosphate (R01600, EC 2.7.1.2). Catalysed by glucokinase: glk.
Apo-[acyl-carrier protein] <=> Acyl-carrier protein. CoA + Apo-[acyl-carrier protein] <=> Adenosine 3',5'-bisphosphate + Acyl-carrier protein (R01625, EC 2.7.8.7). Catalysed by holo-[acyl-carrier protein] synthase: H5V43_15560.
alpha-D-Glucose <=> alpha-D-Glucose 6-phosphate. ATP + alpha-D-Glucose <=> ADP + alpha-D-Glucose 6-phosphate (R01786, EC 2.7.1.2). Catalysed by glucokinase: glk.
(S)-3-Hydroxybutanoyl-CoA <=> Acetoacetyl-CoA. (S)-3-Hydroxybutanoyl-CoA + NAD+ <=> Acetoacetyl-CoA + NADH + H+ (R01975, EC 1.1.1.35). Catalysed by 3-hydroxyacyl-CoA dehydrogenase / enoyl-CoA hydratase / 3-hydroxybutyryl-CoA epimerase: H5V43_06820.
N-Acetylornithine <=> N-Acetyl-L-glutamate 5-semialdehyde. N-Acetylornithine + 2-Oxoglutarate <=> N-Acetyl-L-glutamate 5-semialdehyde + L-Glutamate (R02283, EC 2.6.1.11). Catalysed by acetylornithine/N-succinyldiaminopimelate aminotransferase: H5V43_11570.
Prunasin <=> Mandelonitrile. Prunasin + H2O <=> Mandelonitrile + D-Glucose (R02558, EC 3.2.1.21). Catalysed by beta-glucosidase: H5V43_16285, H5V43_17925, H5V43_17930, H5V43_19770, H5V43_19775, H5V43_20015.
(R,R)-Butane-2,3-diol <=> (R)-Acetoin. (R,R)-Butane-2,3-diol + NAD+ <=> (R)-Acetoin + NADH + H+ (R02946, EC 1.1.1.4). Catalysed by meso-butanediol dehydrogenase / (S,S)-butanediol dehydrogenase / diacetyl reductase: H5V43_00865.
Prunasin <=> Amygdalin. Prunasin + D-Glucose <=> Amygdalin + H2O (R02985, EC 3.2.1.21). Catalysed by beta-glucosidase: H5V43_16285, H5V43_17925, H5V43_17930, H5V43_19770, H5V43_19775, H5V43_20015.
(S)-3-Hydroxybutanoyl-CoA <=> Crotonoyl-CoA. (S)-3-Hydroxybutanoyl-CoA <=> Crotonoyl-CoA + H2O (R03026, EC 4.2.1.17). Catalysed by enoyl-CoA hydratase: H5V43_06790; 3-hydroxyacyl-CoA dehydrogenase / enoyl-CoA hydratase / 3-hydroxybutyryl-CoA epimerase: H5V43_06820.
(S)-2-Methylbutanoyl-CoA <=> 2-Methylbut-2-enoyl-CoA. (S)-2-Methylbutanoyl-CoA + Acceptor <=> 2-Methylbut-2-enoyl-CoA + Reduced acceptor (R03172, EC 1.3.8.7). Catalysed by acyl-CoA dehydrogenase: H5V43_03390, H5V43_05125, H5V43_14045, H5V43_14125, H5V43_21145.
Links (S)-2-Methylbutanoyl-CoA and CoA. (S)-2-Methylbutanoyl-CoA + Enzyme N6-(dihydrolipoyl)lysine <=> CoA + [Dihydrolipoyllysine-residue (2-methylpropanoyl)transferase] S-(2-methylbutanoyl)dihydrolipoyllysine (R03174, EC 2.3.1.168). Catalysed by 2-oxoisovalerate dehydrogenase E2 component (dihydrolipoyl transacylase): H5V43_07620.
(S,S)-Butane-2,3-diol <=> (S)-Acetoin. (S,S)-Butane-2,3-diol + NAD+ <=> (S)-Acetoin + NADH + H+ (R03707, EC 1.1.1.76). Catalysed by meso-butanediol dehydrogenase / (S,S)-butanediol dehydrogenase / diacetyl reductase: H5V43_00865.
5-Phosphoribosylamine <=> 5'-Phosphoribosylglycinamide. ATP + 5-Phosphoribosylamine + Glycine <=> ADP + Orthophosphate + 5'-Phosphoribosylglycinamide (R04144, EC 6.3.4.13). Catalysed by phosphoribosylamine---glycine ligase: purD (H5V43_14445).
5'-Phosphoribosylglycinamide <=> 5'-Phosphoribosyl-N-formylglycinamide. 10-Formyltetrahydrofolate + 5'-Phosphoribosylglycinamide <=> Tetrahydrofolate + 5'-Phosphoribosyl-N-formylglycinamide (R04325, EC 2.1.2.2). Catalysed by phosphoribosylglycinamide formyltransferase 1: H5V43_10670.
5'-Phosphoribosyl-N-formylglycinamide <=> 2-(Formamido)-N1-(5'-phosphoribosyl)acetamidine. ATP + 5'-Phosphoribosyl-N-formylglycinamide + L-Glutamine + H2O <=> ADP + Orthophosphate + 2-(Formamido)-N1-(5'-phosphoribosyl)acetamidine + L-Glutamate (R04463, EC 6.3.5.3). Catalysed by phosphoribosylformylglycinamidine synthase subunit PurS: purS (H5V43_04450); phosphoribosylformylglycinamidine synthase subunit PurQ / glutaminase: purQ; phosphoribosylformylglycinamidine synthase subunit PurL: purL (H5V43_14915).
2-(Formamido)-N1-(5'-phosphoribosyl)acetamidine <=> Aminoimidazole ribotide. ATP + 2-(Formamido)-N1-(5'-phosphoribosyl)acetamidine <=> ADP + Orthophosphate + Aminoimidazole ribotide (R04208, EC 6.3.3.1). Catalysed by phosphoribosylformylglycinamidine cyclo-ligase: H5V43_10675.
Aminoimidazole ribotide <=> 5-Carboxyamino-1-(5-phospho-D-ribosyl)imidazole. ATP + Aminoimidazole ribotide + HCO3- <=> ADP + Orthophosphate + 5-Carboxyamino-1-(5-phospho-D-ribosyl)imidazole (R07404, EC 6.3.4.18). Catalysed by 5-(carboxyamino)imidazole ribonucleotide synthase: H5V43_07155.
5-Carboxyamino-1-(5-phospho-D-ribosyl)imidazole <=> 1-(5-Phospho-D-ribosyl)-5-amino-4-imidazolecarboxylate (R07405, EC 5.4.99.18). Catalysed by 5-(carboxyamino)imidazole ribonucleotide mutase: purE (H5V43_07160).
1-(5-Phospho-D-ribosyl)-5-amino-4-imidazolecarboxylate <=> 1-(5'-Phosphoribosyl)-5-amino-4-(N-succinocarboxamide)-imidazole. ATP + 1-(5-Phospho-D-ribosyl)-5-amino-4-imidazolecarboxylate + L-Aspartate <=> ADP + Orthophosphate + 1-(5'-Phosphoribosyl)-5-amino-4-(N-succinocarboxamide)-imidazole (R04591, EC 6.3.2.6). Catalysed by phosphoribosylaminoimidazole-succinocarboxamide synthase: H5V43_04465.
1-(5'-Phosphoribosyl)-5-amino-4-(N-succinocarboxamide)-imidazole <=> 1-(5'-Phosphoribosyl)-5-amino-4-imidazolecarboxamide. 1-(5'-Phosphoribosyl)-5-amino-4-(N-succinocarboxamide)-imidazole <=> Fumarate + 1-(5'-Phosphoribosyl)-5-amino-4-imidazolecarboxamide (R04559, EC 4.3.2.2). Catalysed by adenylosuccinate lyase: H5V43_07660.
1-(5'-Phosphoribosyl)-5-amino-4-imidazolecarboxamide <=> 1-(5'-Phosphoribosyl)-5-formamido-4-imidazolecarboxamide. 10-Formyltetrahydrofolate + 1-(5'-Phosphoribosyl)-5-amino-4-imidazolecarboxamide <=> Tetrahydrofolate + 1-(5'-Phosphoribosyl)-5-formamido-4-imidazolecarboxamide (R04560, EC 2.1.2.3). Catalysed by phosphoribosylaminoimidazolecarboxamide formyltransferase / IMP cyclohydrolase: purH.
5'-Phosphoribosylglycinamide <=> 5'-Phosphoribosyl-N-formylglycinamide. Formate + ATP + 5'-Phosphoribosylglycinamide <=> ADP + Orthophosphate + 5'-Phosphoribosyl-N-formylglycinamide (R06974, EC 6.3.1.21). Catalysed by phosphoribosylglycinamide formyltransferase 2: purT (H5V43_14910).
(2S,3S)-3-Hydroxy-2-methylbutanoyl-CoA <=> 2-Methylacetoacetyl-CoA. (2S,3S)-3-Hydroxy-2-methylbutanoyl-CoA + NAD+ <=> 2-Methylacetoacetyl-CoA + NADH + H+ (R04203, EC 1.1.1.35). Catalysed by 3-hydroxyacyl-CoA dehydrogenase / enoyl-CoA hydratase / 3-hydroxybutyryl-CoA epimerase: H5V43_06820.
(2S,3S)-3-Hydroxy-2-methylbutanoyl-CoA <=> 2-Methylbut-2-enoyl-CoA. (2S,3S)-3-Hydroxy-2-methylbutanoyl-CoA <=> 2-Methylbut-2-enoyl-CoA + H2O (R04204, EC 4.2.1.17). Catalysed by enoyl-CoA hydratase: H5V43_06790; 3-hydroxyacyl-CoA dehydrogenase / enoyl-CoA hydratase / 3-hydroxybutyryl-CoA epimerase: H5V43_06820.
2-Octaprenyl-6-methoxy-1,4-benzoquinone <=> 2-Octaprenyl-3-methyl-6-methoxy-1,4-benzoquinone. 2-Octaprenyl-6-methoxy-1,4-benzoquinone + S-Adenosyl-L-methionine <=> 2-Octaprenyl-3-methyl-6-methoxy-1,4-benzoquinone + S-Adenosyl-L-homocysteine (R04990). Catalysed by demethylmenaquinone methyltransferase / 2-methoxy-6-polyprenyl-1,4-benzoquinol methylase: H5V43_16370.
Ethanol <=> Acetaldehyde. Ethanol + 2 Ferricytochrome c <=> 2 Ferrocytochrome c + Acetaldehyde + 2 H+ (R05198, EC 1.1.2.8). Catalysed by alcohol dehydrogenase (cytochrome c): H5V43_21240.
2-Octaprenyl-3-methyl-5-hydroxy-6-methoxy-1,4-benzoquinone <=> Ubiquinone-8. 2-Octaprenyl-3-methyl-5-hydroxy-6-methoxy-1,4-benzoquinone + S-Adenosyl-L-methionine <=> Ubiquinone-8 + S-Adenosyl-L-homocysteine (R05614, EC 2.1.1.64). Catalysed by 2-polyprenyl-6-hydroxyphenyl methylase / 3-demethylubiquinone-9 3-methyltransferase: ubiG.
Lathosterol <=> 7-Dehydrocholesterol. Lathosterol + 2 Ferrocytochrome b5 + Oxygen + 2 H+ <=> 7-Dehydrocholesterol + 2 Ferricytochrome b5 + 2 H2O (R07215, EC 1.14.19.20). Catalysed by Delta7-sterol 5-desaturase: H5V43_10575.
dTDP-6-deoxy-beta-L-talose <=> dTDP-L-rhamnose (R10279, EC 5.1.3.25). Catalysed by dTDP-L-rhamnose 4-epimerase: H5V43_08495.
meso-2,3-Butanediol <=> (R)-Acetoin. meso-2,3-Butanediol + NAD+ <=> (R)-Acetoin + NADH + H+ (R10505, EC 1.1.1.-). Catalysed by meso-butanediol dehydrogenase / (S,S)-butanediol dehydrogenase / diacetyl reductase: H5V43_00865.
UDP-glucose <=> D-Glucose 1-phosphate. UTP + D-Glucose 1-phosphate <=> Diphosphate + UDP-glucose (R00289, EC 2.7.7.9). Catalysed by UTP--glucose-1-phosphate uridylyltransferase: H5V43_12545.
UDP-glucose <=> Amylose. UDP-glucose + Amylose <=> UDP + Amylose (R00292, EC 2.4.1.11). Catalysed by glycogen synthase: H5V43_15935.
D-Fructose <=> D-Fructose 6-phosphate. ATP + D-Fructose <=> ADP + D-Fructose 6-phosphate (R00760, EC 2.7.1.4). Catalysed by fructokinase: H5V43_11470.
Sucrose <=> D-Fructose. Sucrose + H2O <=> D-Fructose + D-Glucose (R00801, EC 3.2.1.20). Catalysed by alpha-glucosidase: H5V43_08380, H5V43_08385.
UDP-glucose <=> alpha,alpha'-Trehalose 6-phosphate. UDP-glucose + alpha-D-Glucose 6-phosphate <=> UDP + alpha,alpha'-Trehalose 6-phosphate (R02737, EC 2.4.1.15). Catalysed by trehalose 6-phosphate synthase: otsA (H5V43_04470).
alpha,alpha'-Trehalose 6-phosphate <=> alpha,alpha-Trehalose. alpha,alpha'-Trehalose 6-phosphate + H2O <=> alpha,alpha-Trehalose + Orthophosphate (R02778, EC 3.1.3.12). Catalysed by trehalose 6-phosphate phosphatase: otsB (H5V43_04480).
(S)-3-Methyl-2-oxopentanoic acid + Enzyme N6-(lipoyl)lysine <=> [Dihydrolipoyllysine-residue (2-methylpropanoyl)transferase] S-(2-methylbutanoyl)dihydrolipoyllysine + CO2 (R04225, EC 1.2.4.4). Catalysed by 2-oxoisovalerate dehydrogenase E1 component subunit alpha: H5V43_07630; 2-oxoisovalerate dehydrogenase E1 component subunit beta: H5V43_07625.
Prephytoene diphosphate <=> all-trans-Phytoene + Diphosphate (R07270, EC 2.5.1.32). Catalysed by 15-cis-phytoene synthase: H5V43_12645.
Episterol + 2 Ferrocytochrome b5 + Oxygen + 2 H+ <=> 5,7,24(28)-Ergostatrienol + 2 Ferricytochrome b5 + 2 H2O (R07505). Catalysed by Delta7-sterol 5-desaturase: H5V43_10575.
Enzyme N6-(dihydrolipoyl)lysine + NAD+ <=> Enzyme N6-(lipoyl)lysine + NADH + H+ (R07618, EC 1.8.1.4). Catalysed by dihydrolipoyl dehydrogenase: lpdA.

Other genes on the map:
H5V43_06240: pyruvate, phosphate dikinase [K01006; EC 2.7.9.1]
H5V43_22610: pyruvate, phosphate dikinase [K01006; EC 2.7.9.1]
plsX (H5V43_12085): phosphate acyltransferase PlsX [K03621; EC 2.3.1.274]
aguB (H5V43_05175): N-carbamoylputrescine amidase [K12251; EC 3.5.1.53]

Name of this pathway: Biosynthesis of secondary metabolites - Sphingobium fuliginis KK22
KEGG pathway sbar01110

Modules complete in this genome:
Valine/isoleucine biosynthesis, pyruvate => valine / 2-oxobutanoate => isoleucine (M00019)
Cysteine biosynthesis, serine => cysteine (M00021)
Shikimate pathway, phosphoenolpyruvate + erythrose-4P => chorismate (M00022)
Tryptophan biosynthesis, chorismate => tryptophan (M00023)
Histidine biosynthesis, PRPP => histidine (M00026)
Glyoxylate cycle (M00012)
Threonine biosynthesis, aspartate => homoserine => threonine (M00018)
Lycopene biosynthesis, geranylgeranyl-PP => lycopene (M00097)
Trehalose biosynthesis, D-glucose-1P => trehalose (M00565)
Leucine biosynthesis, 2-oxoisovalerate => 2-oxoisocaproate (M00432)
Zeaxanthin biosynthesis, lycopene => beta-carotene => zeaxanthin (M01045)
